Pathway: Metabolic pathways - Mycolicibacterium boenickei (part 8 of 9)
KEGG pathway mbok01100
Organism: Mycolicibacterium boenickei (Prokaryotes > Bacteria > Actinomycetota > Mycolicibacterium)
Genes are placed on KEGG's reference pathway by orthology. The organism may not use every step.

[Further reactions]
- beta-D-Glucoside <=> D-Glucose. beta-D-Glucoside + H2O <=> D-Glucose + ROH (R03527, EC 3.2.1.21). Catalysed by beta-glucosidase: MBOE_50190; beta-glucosidase: MBOE_12170.
- D-Glucuronolactone <=> D-Glucarate. D-Glucuronolactone + NAD+ + 2 H2O <=> D-Glucarate + NADH + H+ (R02957, EC 1.2.1.3). Catalysed by aldehyde dehydrogenase (NAD+): MBOE_14970, MBOE_15170, MBOE_19810, MBOE_20960, MBOE_25020, MBOE_27430, MBOE_31950, MBOE_32050, MBOE_37590, MBOE_50230, MBOE_52910, MBOE_58510, MBOE_59370.
- D-Glucarate <=> 5-Dehydro-4-deoxy-D-glucarate. D-Glucarate <=> 5-Dehydro-4-deoxy-D-glucarate + H2O (R02752, EC 4.2.1.40). Catalysed by glucarate dehydratase: MBOE_05810, MBOE_05920.
- 5-Dehydro-4-deoxy-D-glucarate <=> 2,5-Dioxopentanoate. 5-Dehydro-4-deoxy-D-glucarate <=> 2,5-Dioxopentanoate + H2O + CO2 (R02279, EC 4.2.1.41). Catalysed by 5-dehydro-4-deoxyglucarate dehydratase: MBOE_05930.
- 2,5-Dioxopentanoate <=> 2-Oxoglutarate. 2,5-Dioxopentanoate + NAD+ + H2O <=> 2-Oxoglutarate + NADH + H+ (R11768, EC 1.2.1.-). Catalysed by alpha-ketoglutaric semialdehyde dehydrogenase: MBOE_60500.
- D-Glucarate <=> 2-Dehydro-3-deoxy-D-glucarate. D-Glucarate <=> 2-Dehydro-3-deoxy-D-glucarate + H2O (R08056, EC 4.2.1.40). Catalysed by glucarate dehydratase: MBOE_05810, MBOE_05920.
- O-Succinyl-L-homoserine <=> 2-Oxobutanoate. O-Succinyl-L-homoserine + H2O <=> 2-Oxobutanoate + Succinate + Ammonia (R00999, EC 2.5.1.48). Catalysed by cystathionine gamma-synthase: MBOE_26870.
- O-Succinyl-L-homoserine <=> L-Homocysteine. O-Succinyl-L-homoserine + Hydrogen sulfide <=> L-Homocysteine + Succinate (R01288, EC 2.5.1.48, 2.5.1.-). Catalysed by cystathionine gamma-synthase: MBOE_26870; O-succinylhomoserine sulfhydrylase: metZ (MBOE_19140).
- Indole-3-acetaldehyde <=> Indole-3-acetate. Indole-3-acetaldehyde + NAD+ + H2O <=> Indole-3-acetate + NADH + H+ (R02678, EC 1.2.1.3). Catalysed by aldehyde dehydrogenase (NAD+): MBOE_14970, MBOE_15170, MBOE_19810, MBOE_20960, MBOE_25020, MBOE_27430, MBOE_31950, MBOE_32050, MBOE_37590, MBOE_50230, MBOE_52910, MBOE_58510, MBOE_59370.
- (Indol-3-yl)acetamide <=> Indole-3-acetate. (Indol-3-yl)acetamide + H2O <=> Indole-3-acetate + Ammonia (R03096, EC 3.5.1.4). Catalysed by amidase: MBOE_16100, MBOE_34790, MBOE_41630, amiE_1, MBOE_50420, amiE_2.
- 3-Hydroxyanthranilate <=> Cinnavalininate. 2 3-Hydroxyanthranilate + 4 Oxygen <=> Cinnavalininate + 2 Superoxide + 2 Hydrogen peroxide + 2 H+ (R02670, EC 1.11.1.21, 1.11.1.6). Catalysed by catalase: MBOE_45810, katA_1 (MBOE_54310), katA_2 (MBOE_59910); catalase-peroxidase: katG1.
- Nicotinate D-ribonucleotide <=> Nicotinate. Nicotinate D-ribonucleotide + Diphosphate + ADP + Orthophosphate <=> Nicotinate + 5-Phospho-alpha-D-ribose 1-diphosphate + ATP + H2O + H+ (R01724, EC 6.3.4.21). Catalysed by nicotinate phosphoribosyltransferase: pncB (MBOE_30640).
- Nicotinate <=> Nicotinamide. Nicotinamide + H2O <=> Nicotinate + Ammonia (R01268, EC 3.5.1.19). Catalysed by nicotinamidase/pyrazinamidase: MBOE_10150.
- Nicotinate D-ribonucleotide <=> Deamino-NAD+. Deamino-NAD+ + H2O <=> AMP + Nicotinate D-ribonucleotide (R03004, EC 3.6.1.22, 3.6.1.9). Catalysed by NAD+ diphosphatase: nudC (MBOE_55110); nucleoside triphosphate diphosphatase: mazG.
- Nicotinate D-ribonucleotide <=> Nicotinate D-ribonucleoside. Nicotinate D-ribonucleotide + H2O <=> Nicotinate D-ribonucleoside + Orthophosphate (R03346, EC 3.1.3.5). Catalysed by 5'-nucleotidase: MBOE_50850.
- Nicotinate D-ribonucleoside <=> Nicotinate. Nicotinate D-ribonucleoside + Orthophosphate <=> Nicotinate + alpha-D-Ribose 1-phosphate + H+ (R02295, EC 2.4.2.1). Catalysed by purine-nucleoside phosphorylase: punA.
- NAD+ <=> NADP+. ATP + NAD+ <=> ADP + NADP+ (R00104, EC 2.7.1.23). Catalysed by NAD+ kinase: ppnK (MBOE_39450).
- NAD+ <=> NADP+. NADPH + NAD+ <=> NADP+ + NADH (R00112, EC 1.6.1.1). Catalysed by NAD(P) transhydrogenase: sthA (MBOE_48450).
- NAD+ <=> Nicotinamide. NAD+ + Histone N6-acetyl-L-lysine + H2O <=> Nicotinamide + Histone-L-lysine + O-Acetyl-ADP-ribose + H+ (R10633, EC 2.3.1.286). Catalysed by NAD-dependent protein deacetylase/lipoamidase: sir2 (MBOE_27790).
- NAD+ <=> Nicotinamide. NAD+ + Protein N6-acetyl-L-lysine + H2O <=> Nicotinamide + Protein lysine + O-Acetyl-ADP-ribose + H+ (R10634, EC 2.3.1.286). Catalysed by NAD-dependent protein deacetylase/lipoamidase: sir2.
- NAD+ <=> NADP+. NADPH + NAD+ + H+ <=> NADP+ + NADH + H+ (R13176, EC 7.1.1.1). Catalysed by proton-translocating NAD(P)+ transhydrogenase subunit alpha: pntA (MBOE_13250); proton-translocating NAD(P)+ transhydrogenase subunit beta: pntB (MBOE_13240).
- dGDP <=> dGTP. dGTP + Pyruvate <=> dGDP + Phosphoenolpyruvate (R01858, EC 2.7.1.40). Catalysed by pyruvate kinase: pyk.
- dGDP <=> dGMP. ATP + dGMP <=> ADP + dGDP (R02090, EC 2.7.4.8). Catalysed by guanylate kinase: gmk.
- dCDP <=> dCMP. ATP + dCMP <=> ADP + dCDP (R01665, EC 2.7.4.25). Catalysed by CMP/dCMP kinase: cmk.
- Links Enzyme N6-(lipoyl)lysine + 4-Methyl-2-oxopentanoate and [Dihydrolipoyllysine-residue (2-methylpropanoyl)transferase] S-(3-methylbutanoyl)dihydrolipoyllysine. 4-Methyl-2-oxopentanoate + Enzyme N6-(lipoyl)lysine <=> [Dihydrolipoyllysine-residue (2-methylpropanoyl)transferase] S-(3-methylbutanoyl)dihydrolipoyllysine + CO2 (R01702, EC 1.2.4.4). Catalysed by 2-oxoisovalerate dehydrogenase E1 component subunit alpha: MBOE_32610; 2-oxoisovalerate dehydrogenase E1 component subunit beta: MBOE_32620; 2-oxoisovalerate dehydrogenase E1 component: MBOE_50700.
- L-Alanine <=> Pyruvate. L-Alanine + NAD+ + H2O <=> Pyruvate + Ammonia + NADH + H+ (R00396, EC 1.4.1.1). Catalysed by alanine dehydrogenase: ald (MBOE_49150).
- L-Alanine <=> L-Aspartate. L-Aspartate <=> L-Alanine + CO2 (R00397, EC 4.1.1.12). Catalysed by aspartate 4-decarboxylase: asdA.
- L-Alanine <=> D-Alanine (R00401, EC 5.1.1.1). Catalysed by alanine racemase: alr (MBOE_60330).
- L-Citrulline <=> L-Arginine. L-Arginine + H2O <=> L-Citrulline + Ammonia (R00552, EC 3.5.3.6). Catalysed by arginine deiminase: arcA_1 (MBOE_25140), arcA_2 (MBOE_62460).
- 4-Guanidinobutanamide <=> 4-Guanidinobutanoate. 4-Guanidinobutanamide + H2O <=> 4-Guanidinobutanoate + Ammonia (R03180, EC 3.5.1.4). Catalysed by amidase: MBOE_16100, MBOE_34790, MBOE_41630, amiE_1, MBOE_50420, amiE_2.
- 4-Guanidinobutanoate <=> 4-Aminobutanoate. 4-Guanidinobutanoate + H2O <=> 4-Aminobutanoate + Urea (R01990, EC 3.5.3.7). Catalysed by guanidinobutyrase: speB_2 (MBOE_07310).
- Indole <=> L-Tryptophan. L-Serine + Indole <=> L-Tryptophan + H2O (R00674, EC 4.2.1.20). Catalysed by tryptophan synthase alpha chain: trpA; tryptophan synthase beta chain: trpB; tryptophan synthase beta chain: MBOE_43180.
- Pyridoxal phosphate <=> Pyridoxamine phosphate. Pyridoxamine phosphate + H2O + Oxygen <=> Pyridoxal phosphate + Ammonia + Hydrogen peroxide (R00277, EC 1.4.3.5). Catalysed by pyridoxamine 5'-phosphate oxidase: pdxH.
- Pyridoxamine phosphate <=> Pyridoxamine. ATP + Pyridoxamine <=> ADP + Pyridoxamine phosphate (R02493, EC 2.7.1.35). Catalysed by pyridoxine kinase: MBOE_16480.
- D-Gluconic acid <=> 6-Phospho-D-gluconate. ATP + D-Gluconic acid <=> ADP + 6-Phospho-D-gluconate (R01737, EC 2.7.1.12). Catalysed by gluconokinase: aroK_1 (MBOE_43500).
- O-Phospho-L-serine <=> L-Cysteine. O-Phospho-L-serine + Hydrogen sulfide <=> L-Cysteine + Orthophosphate (R07274, EC 2.5.1.47). Catalysed by cysteine synthase: MBOE_06490.
- O-Phospho-L-serine <=> S-Sulfo-L-cysteine. O-Phospho-L-serine + Thiosulfate <=> S-Sulfo-L-cysteine + Orthophosphate (R12092, EC 2.8.5.1). Catalysed by S-sulfo-L-cysteine synthase (3-phospho-L-serine-dependent): cysK2 (MBOE_29480).
- Thiamine <=> 5-(2-Hydroxyethyl)-4-methylthiazole + 4-Amino-5-hydroxymethyl-2-methylpyrimidine. Thiamine + H2O <=> 4-Amino-5-hydroxymethyl-2-methylpyrimidine + 5-(2-Hydroxyethyl)-4-methylthiazole + H+ (R02133, EC 3.5.99.2). Catalysed by thiaminase (transcriptional activator TenA): MBOE_41920.
- 4-Amino-5-aminomethyl-2-methylpyrimidine <=> 4-Amino-5-hydroxymethyl-2-methylpyrimidine. 4-Amino-5-aminomethyl-2-methylpyrimidine + H2O <=> 4-Amino-5-hydroxymethyl-2-methylpyrimidine + Ammonia (R09993, EC 3.5.99.2). Catalysed by thiaminase (transcriptional activator TenA): MBOE_41920.
- Tryptamine <=> Indole-3-acetaldehyde. Tryptamine + H2O + Oxygen <=> Indole-3-acetaldehyde + Ammonia + Hydrogen peroxide (R02173, EC 1.4.3.4). Catalysed by monoamine oxidase: MBOE_39730, MBOE_54770.
- Androstenedione <=> Androsta-1,4-diene-3,17-dione. Androstenedione + Acceptor <=> Androsta-1,4-diene-3,17-dione + Reduced acceptor (R09884, EC 1.3.99.4). Catalysed by 3-oxosteroid 1-dehydrogenase: ksdD (MBOE_04220), MBOE_19660, MBOE_31250, MBOE_56160.
- Androsta-1,4-diene-3,17-dione <=> 9alpha-Hydroxyandrosta-1,4-diene-3,17-dione. Androsta-1,4-diene-3,17-dione + 2 Reduced ferredoxin + 2 H+ + Oxygen <=> 9alpha-Hydroxyandrosta-1,4-diene-3,17-dione + 2 Oxidized ferredoxin + H2O (R09860, EC 1.14.15.30). Catalysed by 3-ketosteroid 9alpha-monooxygenase subunit A: kshA (MBOE_03820), MBOE_19670, MBOE_42950, MBOE_56150, MBOE_60810; 3-ketosteroid 9alpha-monooxygenase subunit B: kshB (MBOE_04990), MBOE_20130.
- 3-Hydroxy-9,10-secoandrosta-1,3,5(10)-triene-9,17-dione <=> 3,4-Dihydroxy-9,10-secoandrosta-1,3,5(10)-triene-9,17-dione. 3-Hydroxy-9,10-secoandrosta-1,3,5(10)-triene-9,17-dione + Reduced FMN + Oxygen <=> 3,4-Dihydroxy-9,10-secoandrosta-1,3,5(10)-triene-9,17-dione + FMN + H2O (R09819, EC 1.14.14.12). Catalysed by 3-hydroxy-9,10-secoandrosta-1,3,5(10)-triene-9,17-dione monooxygenase: MBOE_04980, MBOE_20120, MBOE_42960, MBOE_48240, MBOE_48260, MBOE_48270, MBOE_54210; 3-hydroxy-9,10-secoandrosta-1,3,5(10)-triene-9,17-dione monooxygenase reductase component: MBOE_04950, MBOE_19640.
- 3,4-Dihydroxy-9,10-secoandrosta-1,3,5(10)-triene-9,17-dione <=> 3-Hydroxy-5,9,17-trioxo-4,5:9,10-disecoandrosta-1(10),2-dien-4-oate. 3,4-Dihydroxy-9,10-secoandrosta-1,3,5(10)-triene-9,17-dione + Oxygen <=> 3-Hydroxy-5,9,17-trioxo-4,5:9,10-disecoandrosta-1(10),2-dien-4-oate (R04597, EC 1.13.11.25). Catalysed by 3,4-dihydroxy-9,10-secoandrosta-1,3,5(10)-triene-9,17-dione 4,5-dioxygenase: MBOE_04960, MBOE_20110.
- 3-Hydroxy-5,9,17-trioxo-4,5:9,10-disecoandrosta-1(10),2-dien-4-oate <=> 3-[(3aS,4S,7aS)-7a-Methyl-1,5-dioxo-octahydro-1H-inden-4-yl]propanoate. 3-Hydroxy-5,9,17-trioxo-4,5:9,10-disecoandrosta-1(10),2-dien-4-oate + H2O <=> 3-[(3aS,4S,7aS)-7a-Methyl-1,5-dioxo-octahydro-1H-inden-4-yl]propanoate + (2Z,4Z)-2-Hydroxyhexa-2,4-dienoate (R09883, EC 3.7.1.17). Catalysed by 4,5:9,10-diseco-3-hydroxy-5,9,17-trioxoandrosta-1(10),2-diene-4-oate hydrolase: MBOE_04970, MBOE_53390.
- 3-[(3aS,4S,7aS)-7a-Methyl-1,5-dioxo-octahydro-1H-inden-4-yl]propanoate <=> 3-[(3aS,4S,7aS)-7a-Methyl-1,5-dioxo-octahydro-1H-inden-4-yl]propanoyl-CoA. ATP + 3-[(3aS,4S,7aS)-7a-Methyl-1,5-dioxo-octahydro-1H-inden-4-yl]propanoate + CoA <=> AMP + Diphosphate + 3-[(3aS,4S,7aS)-7a-Methyl-1,5-dioxo-octahydro-1H-inden-4-yl]propanoyl-CoA (R10769, EC 6.2.1.41). Catalysed by HIP---CoA ligase: fadD3 (MBOE_04690), MBOE_32280.
- Androstenedione <=> 5alpha-Androstane-3,17-dione. 5alpha-Androstane-3,17-dione + NADP+ <=> Androstenedione + NADPH + H+ (R10242, EC 1.3.1.22). Catalysed by 3-oxo-5-alpha-steroid 4-dehydrogenase 1: MBOE_57190.
- Thymine <=> Thymidine. Thymidine + Orthophosphate <=> Thymine + 2-Deoxy-D-ribose 1-phosphate (R01570, EC 2.4.2.2, 2.4.2.4). Catalysed by thymidine phosphorylase: deoA (MBOE_57120); purine/pyrimidine-nucleoside phosphorylase: MBOE_01430.
- dTTP <=> dTMP. dTTP + H2O <=> dTMP + Diphosphate (R11323, EC 3.6.1.9, 3.6.1.-). Catalysed by nucleoside triphosphate diphosphatase: mazG; nucleoside triphosphate pyrophosphatase: MBOE_56220.
- Thymidine <=> dTMP. dTMP + H2O <=> Thymidine + Orthophosphate (R01569, EC 3.1.3.5). Catalysed by 5'-nucleotidase: MBOE_50850.
- 7,8-Diaminononanoate <=> 8-Amino-7-(carboxyamino)nonanoate. 7,8-Diaminononanoate + CO2 <=> 8-Amino-7-(carboxyamino)nonanoate (R12933, EC 6.3.3.3). Catalysed by dethiobiotin synthetase: bioD.
- Pimeloyl-CoA <=> 6-Carboxyhex-2-enoyl-CoA. Pimeloyl-CoA + NAD+ <=> 6-Carboxyhex-2-enoyl-CoA + NADH + H+ (R05311, EC 1.3.1.62). Catalysed by pimeloyl-CoA dehydrogenase large subunit: MBOE_10210; pimeloyl-CoA dehydrogenase small subunit: MBOE_53360.
- 3-Hydroxypimeloyl-CoA <=> 3-Oxopimeloyl-CoA. 3-Hydroxypimeloyl-CoA + NAD+ <=> 3-Oxopimeloyl-CoA + NADH + H+ (R05305, EC 1.1.1.35). Catalysed by 3-hydroxyacyl-CoA dehydrogenase / enoyl-CoA hydratase / 3-hydroxybutyryl-CoA epimerase: MBOE_21990, MBOE_57950.
- 3-Oxopimeloyl-CoA <=> Glutaryl-CoA. 3-Oxopimeloyl-CoA + CoA <=> Glutaryl-CoA + Acetyl-CoA (R05586, EC 2.3.1.16). Catalysed by acetyl-CoA acyltransferase: MBOE_04330, MBOE_04580, atoB, ltp1, MBOE_27600, MBOE_31560, MBOE_46460, MBOE_49330.
- Biotin <=> Biotinyl-5'-AMP. ATP + Biotin <=> Diphosphate + Biotinyl-5'-AMP (R01074, EC 6.3.4.15). Catalysed by BirA family transcriptional regulator, biotin operon repressor / biotin---[acetyl-CoA-carboxylase] ligase: MBOE_56140.
- Biotinyl-5'-AMP <=> Holo-[carboxylase]. Biotinyl-5'-AMP + Apo-[carboxylase] <=> AMP + Holo-[carboxylase] (R05145, EC 6.3.4.15). Catalysed by BirA family transcriptional regulator, biotin operon repressor / biotin---[acetyl-CoA-carboxylase] ligase: MBOE_56140.
- (S)-Allantoin <=> (R)(-)-Allantoin (R03925, EC 5.1.99.3). Catalysed by allantoin racemase: MBOE_42800, MBOE_52240.
- (S)-Ureidoglycine <=> (S)-Ureidoglycolate. (S)-Ureidoglycine + H2O <=> (S)-Ureidoglycolate + Ammonia (R05554, EC 3.5.3.26). Catalysed by (S)-ureidoglycine aminohydrolase: MBOE_42790.
- Urea <=> Urea-1-carboxylate. ATP + Urea + HCO3- <=> ADP + Orthophosphate + Urea-1-carboxylate (R00774, EC 6.3.4.6). Catalysed by urea/guanidine carboxylase: MBOE_53480.
- Urea-1-carboxylate <=> CO2. Urea-1-carboxylate + H2O <=> 2 CO2 + 2 Ammonia (R00005, EC 3.5.1.54). Catalysed by allophanate hydrolase: atzF (MBOE_53470).
- Urea <=> HCO3-. Urea + 2 H2O <=> HCO3- + 2 Ammonia (R13420, EC 3.5.1.5). Catalysed by urease subunit alpha: ureC (MBOE_40640); urease subunit beta: ureB (MBOE_40630); urease subunit gamma: ureA (MBOE_40620).
- HCO3- <=> CO2. HCO3- + H+ <=> CO2 + H2O (R10092, EC 4.2.1.1). Catalysed by carbonic anhydrase: MBOE_01370, cynT_1 (MBOE_05420), cynT_2 (MBOE_18860), MBOE_29790.
- ADP-glucose <=> alpha-Maltose 1-phosphate. ADP-glucose + D-Glucose 1-phosphate <=> ADP + alpha-Maltose 1-phosphate (R11530, EC 2.4.1.342). Catalysed by alpha-maltose-1-phosphate synthase: MBOE_28700.
- alpha-Maltose 1-phosphate <=> Amylose. alpha-Maltose 1-phosphate + Amylose(n) <=> Orthophosphate + Amylose(n+2) (R09994, EC 2.4.99.16). Catalysed by starch synthase (maltosyl-transferring): glgE (MBOE_30580).
- Starch <=> Dextrin. Starch <=> Dextrin + Maltose (R02112, EC 3.2.1.1, 3.2.1.133). Catalysed by cyclomaltodextrinase / maltogenic alpha-amylase / neopullulanase: MBOE_41020; maltose alpha-D-glucosyltransferase / alpha-amylase: treS (MBOE_10250).
- Cyclomaltodextrin <=> Maltodextrin. Cyclomaltodextrin + H2O <=> Maltodextrin (R03122, EC 3.2.1.54). Catalysed by cyclomaltodextrinase / maltogenic alpha-amylase / neopullulanase: MBOE_41020.
- Maltodextrin <=> Maltose. Maltodextrin + H2O <=> Maltose (R11262, EC 3.2.1.1, 3.2.1.133). Catalysed by cyclomaltodextrinase / maltogenic alpha-amylase / neopullulanase: MBOE_41020; maltose alpha-D-glucosyltransferase / alpha-amylase: treS.
- Maltose <=> D-Glucose. Maltose + H2O <=> 2 D-Glucose (R00028, EC 3.2.1.20). Catalysed by alpha-glucosidase: MBOE_33200.
- Maltose <=> alpha,alpha-Trehalose (R01557, EC 5.4.99.16). Catalysed by maltose alpha-D-glucosyltransferase / alpha-amylase: treS.
- Maltose <=> D-Glucose. Amylose + n D-Glucose <=> n Maltose (R05196, EC 2.4.1.25). Catalysed by 4-alpha-glucanotransferase: malQ.
- Maltose <=> alpha-Maltose 1-phosphate. ATP + Maltose <=> ADP + alpha-Maltose 1-phosphate (R09945, EC 2.7.1.175). Catalysed by maltokinase: mak (MBOE_10240).
- Tetrahydrobiopterin <=> 4a-Hydroxytetrahydrobiopterin. L-Phenylalanine + Tetrahydrobiopterin + Oxygen <=> L-Tyrosine + 4a-Hydroxytetrahydrobiopterin (R07211, EC 1.14.16.1). Catalysed by phenylalanine-4-hydroxylase: MBOE_42650.
- 4a-Hydroxytetrahydrobiopterin <=> Dihydrobiopterin. 4a-Hydroxytetrahydrobiopterin <=> Dihydrobiopterin + H2O (R04734, EC 4.2.1.96). Catalysed by 4a-hydroxytetrahydrobiopterin dehydratase: MBOE_28070, MBOE_49540.
- Tetrahydrobiopterin <=> 7,8-Dihydrobiopterin. Tetrahydrobiopterin + NADP+ <=> 7,8-Dihydrobiopterin + NADPH + H+ (R11765, EC 1.5.1.3). Catalysed by dihydrofolate reductase: folA.
- Naringenin <=> Naringenin 7-O-beta-D-glucoside. Naringenin 7-O-beta-D-glucoside + H2O <=> Naringenin + beta-D-Glucose (R13081, EC 3.2.1.21). Catalysed by beta-glucosidase: MBOE_50190; beta-glucosidase: MBOE_12170.
- Tyramine <=> 4-Hydroxyphenylacetaldehyde. Tyramine + H2O + Oxygen <=> 4-Hydroxyphenylacetaldehyde + Ammonia + Hydrogen peroxide (R02382, EC 1.4.3.21, 1.4.3.4). Catalysed by monoamine oxidase: MBOE_39730, MBOE_54770; primary-amine oxidase: MBOE_38660, MBOE_50370.
- Trehalose dimycolate <=> Mycolic acid. Trehalose dimycolate + H2O <=> Mycolic acid + Trehalose monomycolate (R13279). Catalysed by trehalose dimycolate hydrolase: MBOE_23900, MBOE_61060; trehalose dimycolate hydrolase: MBOE_54040.
- 1,3-Diaminopropane <=> 3-Aminopropanal. 1,3-Diaminopropane + Oxygen + H2O <=> 3-Aminopropanal + Ammonia + Hydrogen peroxide (R03139, EC 1.4.3.21). Catalysed by primary-amine oxidase: MBOE_38660, MBOE_50370.
- Ectoine <=> 5-Hydroxyectoine. Ectoine + 2-Oxoglutarate + Oxygen <=> 5-Hydroxyectoine + Succinate + CO2 (R08050, EC 1.14.11.55). Catalysed by ectoine hydroxylase: thpD (MBOE_38050).
- (S)-4-Hydroxymandelonitrile <=> Dhurrin. Dhurrin + H2O <=> (S)-4-Hydroxymandelonitrile + beta-D-Glucose (R10035, EC 3.2.1.21). Catalysed by beta-glucosidase: MBOE_50190; beta-glucosidase: MBOE_12170.
- Galactosylceramide <=> Sulfatide. Sulfatide + H2O <=> Galactosylceramide + Sulfate (R04856, EC 3.1.6.1). Catalysed by arylsulfatase: MBOE_00840, MBOE_27280, MBOE_27290, MBOE_39690.
- Reduced FMN <=> FMN. Reduced FMN + NADP+ <=> FMN + NADPH + H+ (R05706, EC 1.5.1.38). Catalysed by FMN reductase: MBOE_31290.
- Reduced FMN <=> Dimethylbenzimidazole. Reduced FMN + Oxygen <=> Dimethylbenzimidazole + D-Erythrose 4-phosphate + H2O (R09083, EC 1.13.11.79). Catalysed by 5,6-dimethylbenzimidazole synthase: bluB (MBOE_05130).
- Reduced FMN <=> Prenylated FMNH2. Dimethylallyl phosphate + Reduced FMN <=> Prenylated FMNH2 + Orthophosphate (R11225, EC 2.5.1.129). Catalysed by flavin prenyltransferase: MBOE_54250.
- 2-Hydroxyhepta-2,4-dienedioate <=> 2,4-Dihydroxyhept-2-enedioate. 2-Hydroxyhepta-2,4-dienedioate + H2O <=> 2,4-Dihydroxyhept-2-enedioate (R06897, EC 4.2.1.-). Catalysed by 2-oxo-hept-3-ene-1,7-dioate hydratase: MBOE_58840.
- 2-Oxohept-3-enedioate <=> 2,4-Dihydroxyhept-2-enedioate. 2-Oxohept-3-enedioate + H2O <=> 2,4-Dihydroxyhept-2-enedioate (R04132, EC 4.2.1.-). Catalysed by 2-oxo-hept-3-ene-1,7-dioate hydratase: MBOE_58840.
- S-(Hydroxymethyl)glutathione <=> S-Formylglutathione. S-(Hydroxymethyl)glutathione + NAD+ <=> S-Formylglutathione + NADH + H+ (R06983, EC 1.1.1.284). Catalysed by S-(hydroxymethyl)glutathione dehydrogenase / alcohol dehydrogenase: MBOE_01310, MBOE_13820, MBOE_20890.
- Methylamine <=> N-Methyl-L-glutamate. Methylamine + L-Glutamate <=> Ammonia + N-Methyl-L-glutamate (R01586, EC 2.1.1.21). Catalysed by methylamine---glutamate N-methyltransferase subunit A: MBOE_07630; methylamine---glutamate N-methyltransferase subunit B: MBOE_07640; methylamine---glutamate N-methyltransferase subunit C: MBOE_07650.
- Molybdoenzyme molybdenum cofactor <=> Guanylyl molybdenum cofactor. Molybdoenzyme molybdenum cofactor + GTP <=> Guanylyl molybdenum cofactor + Diphosphate (R11581, EC 2.7.7.77). Catalysed by molybdenum cofactor guanylyltransferase: mobA (MBOE_33740).
- Dopamine <=> 3,4-Dihydroxyphenylacetaldehyde. Dopamine + H2O + Oxygen <=> 3,4-Dihydroxyphenylacetaldehyde + Ammonia + Hydrogen peroxide (R04300, EC 1.4.3.21, 1.4.3.4). Catalysed by monoamine oxidase: MBOE_39730, MBOE_54770; primary-amine oxidase: MBOE_38660, MBOE_50370.
- Dopamine <=> 3-Methoxytyramine. S-Adenosyl-L-methionine + Dopamine <=> S-Adenosyl-L-homocysteine + 3-Methoxytyramine (R04301, EC 2.1.1.6). Catalysed by catechol O-methyltransferase: MBOE_39550.
- 3-Methoxytyramine <=> 3-Methoxy-4-hydroxyphenylacetaldehyde. 3-Methoxytyramine + H2O + Oxygen <=> 3-Methoxy-4-hydroxyphenylacetaldehyde + Hydrogen peroxide + Ammonia (R04890, EC 1.4.3.4). Catalysed by monoamine oxidase: MBOE_39730, MBOE_54770.
- Homovanillate <=> 3,4-Dihydroxyphenylacetate. S-Adenosyl-L-methionine + 3,4-Dihydroxyphenylacetate <=> S-Adenosyl-L-homocysteine + Homovanillate (R03304, EC 2.1.1.6). Catalysed by catechol O-methyltransferase: MBOE_39550.
- 5-Oxoproline <=> L-Glutamate. ATP + 5-Oxoproline + 2 H2O <=> ADP + Orthophosphate + L-Glutamate (R00251, EC 3.5.2.9). Catalysed by 5-oxoprolinase (ATP-hydrolysing) subunit A: MBOE_05140.
- Propanoate <=> Propanoyl-CoA. ATP + Propanoate + CoA <=> AMP + Diphosphate + Propanoyl-CoA (R00925, EC 6.2.1.1, 6.2.1.17). Catalysed by acetyl-CoA synthetase: MBOE_06270, MBOE_22930, MBOE_57970; propionyl-CoA synthetase: MBOE_25680.
- Propanoate <=> Propanoyl phosphate. ATP + Propanoate <=> ADP + Propanoyl phosphate (R01353, EC 2.7.2.1). Catalysed by acetate kinase: ackA.
- D-Tagatose 6-phosphate <=> D-Tagatose 1,6-bisphosphate. D-Tagatose 6-phosphate + ATP <=> D-Tagatose 1,6-bisphosphate + ADP (R03236, EC 2.7.1.11). Catalysed by ATP-dependent phosphofructokinase / diphosphate-dependent phosphofructokinase: pfkA.
- myo-Inositol 4-phosphate <=> myo-Inositol. myo-Inositol 4-phosphate + H2O <=> myo-Inositol + Orthophosphate (R01186, EC 3.1.3.25). Catalysed by myo-inositol-1(or 4)-monophosphatase: impA, MBOE_45260, MBOE_48150.
- Agmatine <=> N-Carbamoylputrescine. Agmatine + H2O <=> N-Carbamoylputrescine + Ammonia (R01416, EC 3.5.3.12). Catalysed by agmatine deiminase: MBOE_20390, MBOE_38160.
- N-Carbamoylputrescine <=> Putrescine. N-Carbamoylputrescine + H2O <=> Putrescine + CO2 + Ammonia (R01152, EC 3.5.1.53). Catalysed by N-carbamoylputrescine amidase: MBOE_38150.
- 4-Aminobutyraldehyde <=> 4-Aminobutanoate. 4-Aminobutyraldehyde + NADP+ + H2O <=> 4-Aminobutanoate + NADPH + H+ (R01986, EC 1.2.1.3). Catalysed by aldehyde dehydrogenase (NAD+): MBOE_14970, MBOE_15170, MBOE_19810, MBOE_20960, MBOE_25020, MBOE_27430, MBOE_31950, MBOE_32050, MBOE_37590, MBOE_50230, MBOE_52910, MBOE_58510, MBOE_59370.
- 4-Aminobutyraldehyde <=> 4-Aminobutanoate. 4-Aminobutyraldehyde + NAD+ + H2O <=> 4-Aminobutanoate + NADH + H+ (R02549, EC 1.2.1.3). Catalysed by aldehyde dehydrogenase (NAD+): MBOE_14970, MBOE_15170, MBOE_19810, MBOE_20960, MBOE_25020, MBOE_27430, MBOE_31950, MBOE_32050, MBOE_37590, MBOE_50230, MBOE_52910, MBOE_58510, MBOE_59370.
- N-Methylputrescine <=> 1-Methylpyrrolinium. N-Methylputrescine + Oxygen + H+ <=> 1-Methylpyrrolinium + Hydrogen peroxide + Ammonia (R04027, EC 1.4.3.21). Catalysed by primary-amine oxidase: MBOE_38660, MBOE_50370.
- L-Noradrenaline <=> 3,4-Dihydroxymandelaldehyde. L-Noradrenaline + H2O + Oxygen <=> 3,4-Dihydroxymandelaldehyde + Ammonia + Hydrogen peroxide (R02532, EC 1.4.3.4). Catalysed by monoamine oxidase: MBOE_39730, MBOE_54770.
- 3,4-Dihydroxymandelaldehyde <=> L-Adrenaline. L-Adrenaline + H2O + Oxygen <=> 3,4-Dihydroxymandelaldehyde + Methylamine + Hydrogen peroxide (R02919, EC 1.4.3.4). Catalysed by monoamine oxidase: MBOE_39730, MBOE_54770.
- L-Adrenaline <=> L-Metanephrine. S-Adenosyl-L-methionine + L-Adrenaline <=> S-Adenosyl-L-homocysteine + L-Metanephrine (R02920, EC 2.1.1.6). Catalysed by catechol O-methyltransferase: MBOE_39550.
- L-Metanephrine <=> 3-Methoxy-4-hydroxyphenylglycolaldehyde. L-Metanephrine + H2O + Oxygen <=> 3-Methoxy-4-hydroxyphenylglycolaldehyde + Hydrogen peroxide + Methylamine (R04894, EC 1.4.3.4). Catalysed by monoamine oxidase: MBOE_39730, MBOE_54770.
- 3,4-Dihydroxymandelaldehyde <=> 3,4-Dihydroxyphenylethyleneglycol. 3,4-Dihydroxyphenylethyleneglycol + NAD+ <=> 3,4-Dihydroxymandelaldehyde + NADH + H+ (R04880, EC 1.1.1.1). Catalysed by alcohol dehydrogenase: MBOE_42080, MBOE_54640; S-(hydroxymethyl)glutathione dehydrogenase / alcohol dehydrogenase: MBOE_01310, MBOE_13820, MBOE_20890; alcohol dehydrogenase, propanol-preferring: MBOE_54640, MBOE_40750.
- 3,4-Dihydroxyphenylethyleneglycol <=> 3-Methoxy-4-hydroxyphenylethyleneglycol. S-Adenosyl-L-methionine + 3,4-Dihydroxyphenylethyleneglycol <=> S-Adenosyl-L-homocysteine + 3-Methoxy-4-hydroxyphenylethyleneglycol (R04881, EC 2.1.1.6). Catalysed by catechol O-methyltransferase: MBOE_39550.
- 3,4-Dihydroxymandelate <=> 3-Methoxy-4-hydroxymandelate. S-Adenosyl-L-methionine + 3,4-Dihydroxymandelate <=> S-Adenosyl-L-homocysteine + 3-Methoxy-4-hydroxymandelate (R04887, EC 2.1.1.6). Catalysed by catechol O-methyltransferase: MBOE_39550.
- L-Noradrenaline <=> L-Normetanephrine. S-Adenosyl-L-methionine + L-Noradrenaline <=> S-Adenosyl-L-homocysteine + L-Normetanephrine (R02534, EC 2.1.1.6). Catalysed by catechol O-methyltransferase: MBOE_39550.
- L-Normetanephrine <=> 3-Methoxy-4-hydroxyphenylglycolaldehyde. L-Normetanephrine + H2O + Oxygen <=> 3-Methoxy-4-hydroxyphenylglycolaldehyde + Ammonia + Hydrogen peroxide (R04893, EC 1.4.3.4). Catalysed by monoamine oxidase: MBOE_39730, MBOE_54770.
- Creatinine <=> Creatine. Creatinine + H2O <=> Creatine (R01884, EC 3.5.2.10). Catalysed by creatinine amidohydrolase: MBOE_18480.
- Creatinine <=> N-Methylhydantoin. Creatinine + H2O <=> N-Methylhydantoin + Ammonia (R02922, EC 3.5.4.21). Catalysed by cytosine/creatinine deaminase: codA; cytosine/creatinine deaminase: MBOE_33320.
- L-Glutamate 5-semialdehyde <=> L-Glutamate. L-Glutamate 5-semialdehyde + NAD+ + H2O <=> L-Glutamate + NADH + H+ (R00245, EC 1.2.1.88). Catalysed by 1-pyrroline-5-carboxylate dehydrogenase: pruA.
- 3'-Phosphoadenylyl sulfate <=> Adenylyl sulfate. 3'-Phosphoadenylyl sulfate + H2O <=> Adenylyl sulfate + Orthophosphate (R00508, EC 3.1.3.7). Catalysed by 3'(2'), 5'-bisphosphate nucleotidase: MBOE_29840, MBOE_37700; bifunctional oligoribonuclease and PAP phosphatase NrnA: MBOE_49460.
- UDP-L-arabinose <=> UDP-L-arabinofuranose (R09009, EC 5.4.99.9). Catalysed by UDP-galactopyranose mutase: glf.
- sn-Glycerol 3-phosphate <=> Glycerol. sn-Glycerol 3-phosphate + H2O <=> Glycerol + Orthophosphate (R00841, EC 3.1.3.21). Catalysed by glycerol-1-phosphatase: MBOE_39420.
- sn-Glycerol 3-phosphate <=> Glycerone phosphate. sn-Glycerol 3-phosphate + NAD+ <=> Glycerone phosphate + NADH + H+ (R00842, EC 1.1.1.94). Catalysed by glycerol-3-phosphate dehydrogenase (NAD(P)+): gpsA2 (MBOE_01290), gpsA (MBOE_51510).
- sn-Glycerol 3-phosphate <=> Glycerone phosphate. sn-Glycerol 3-phosphate + NADP+ <=> Glycerone phosphate + NADPH + H+ (R00844, EC 1.1.1.94). Catalysed by glycerol-3-phosphate dehydrogenase (NAD(P)+): gpsA2, gpsA.
- sn-Glycerol 3-phosphate <=> Glycerol. ATP + Glycerol <=> ADP + sn-Glycerol 3-phosphate (R00847, EC 2.7.1.30). Catalysed by glycerol kinase: MBOE_04870, glpK (MBOE_06890).
- sn-Glycerol 3-phosphate <=> Glycerone phosphate. sn-Glycerol 3-phosphate + FAD <=> Glycerone phosphate + FADH2 (R00848, EC 1.1.5.3). Catalysed by glycerol-3-phosphate dehydrogenase: MBOE_04880, glpD1 (MBOE_35940), glpD2 (MBOE_56850).
- Acylglycerone phosphate <=> O-Alkylglycerone phosphate. Acylglycerone phosphate + Long-chain alcohol <=> O-Alkylglycerone phosphate + Long-chain acid anion (R04311, EC 2.5.1.26). Catalysed by alkyldihydroxyacetonephosphate synthase: MBOE_35920.
- 1,2-Diacyl-sn-glycerol <=> Phosphatidate. ATP + 1,2-Diacyl-sn-glycerol <=> ADP + Phosphatidate (R02240, EC 2.7.1.107). Catalysed by diacylglycerol kinase (ATP): MBOE_35910.
- N-Acetyl-D-glucosamine 6-phosphate <=> D-Glucosamine 6-phosphate. N-Acetyl-D-glucosamine 6-phosphate + H2O <=> D-Glucosamine 6-phosphate + Acetate (R02059, EC 3.5.1.25). Catalysed by N-acetylglucosamine-6-phosphate deacetylase: nagA (MBOE_53840).
- Ethanolamine <=> Acetaldehyde. Ethanolamine <=> Acetaldehyde + Ammonia (R00749, EC 4.3.1.7). Catalysed by ethanolamine ammonia-lyase large subunit: eutB (MBOE_60910); ethanolamine ammonia-lyase small subunit: eutC (MBOE_60900).
- CDP-diacylglycerol <=> Phosphatidylglycerophosphate. CDP-diacylglycerol + sn-Glycerol 3-phosphate <=> CMP + Phosphatidylglycerophosphate (R01801, EC 2.7.8.5). Catalysed by CDP-diacylglycerol---glycerol-3-phosphate 3-phosphatidyltransferase: pgsA (MBOE_48800).
- CDP-diacylglycerol + Phosphatidylglycerol <=> Cardiolipin. Phosphatidylglycerol + CDP-diacylglycerol <=> Cardiolipin + CMP (R02030, EC 2.7.8.41). Catalysed by cardiolipin synthase (CMP-forming): MBOE_40390.
- D-Glucose 6-phosphate <=> D-Glucose. ATP + D-Glucose <=> ADP + D-Glucose 6-phosphate (R00299, EC 2.7.1.2). Catalysed by glucokinase: MBOE_62760.
- D-Glucose 6-phosphate <=> D-Fructose 6-phosphate (R00771, EC 5.3.1.9). Catalysed by glucose-6-phosphate isomerase: pgi.
- D-Glucose 6-phosphate <=> 1D-myo-Inositol 3-phosphate (R07324, EC 5.5.1.4). Catalysed by myo-inositol-1-phosphate synthase: ino1 (MBOE_11890).
- D-Ornithine <=> D-Arginine. D-Arginine + H2O <=> D-Ornithine + Urea (R02458, EC 3.5.3.10). Catalysed by guanidinobutyrase / D-arginase: speB_1 (MBOE_01830), speB_3 (MBOE_18400), speB_4 (MBOE_35220).
- Glutathione <=> Cys-Gly. Glutathione + H2O <=> Cys-Gly + L-Glutamate (R00494, EC 3.4.19.13). Catalysed by gamma-glutamyltranspeptidase / glutathione hydrolase: ggt (MBOE_45620).
- Cys-Gly <=> Glycine + L-Cysteine. Cys-Gly + H2O <=> L-Cysteine + Glycine (R00899, EC 3.4.11.1, 3.4.11.2). Catalysed by leucyl aminopeptidase: pepA (MBOE_36490); aminopeptidase N: pepN (MBOE_33280).
